Path2Models BMID000000140580: Pyruvate metabolism
Organism: Bacillus cereus (strain G9842)
44 reactions and 97 genes.
The model assigns no subsystems; reactions are grouped by the KEGG pathway of their KEGG reaction, so a group may be only a fragment of its pathway. Arrows are two-way because the pipeline did not curate directions.

- CoA + acetoacetyl-CoA(4-) ⇌ 2 acetyl-CoA(4-) in the intracellular. Acetyl-CoA:acetyl-CoA C-acetyltransferase (EC 2.3.1.16, 2.3.1.9), encoded by BCG9842_B1109 or BCG9842_B1582 or BCG9842_B5485. KEGG R00238.
- dihydrolipoylprotein + acetyl-CoA(4-) ⇌ CoA + [Dihydrolipoyllysine-residue acetyltransferase] S-acetyldihydrolipoyllysine in the intracellular. acetyl-CoA:enzyme N6-(dihydrolipoyl)lysine S-acetyltransferase (EC 2.3.1.12), encoded by BCG9842_B1167 or BCG9842_B2510 or BCG9842_B0961 or BCG9842_B1165 or BCG9842_B1166 or BCG9842_B1168 or BCG9842_B2508 or BCG9842_B2509 or BCG9842_B2511. KEGG R02569.
- H(+) + [Dihydrolipoyllysine-residue acetyltransferase] S-acetyldihydrolipoyllysine + Thiamine diphosphate ⇌ 2-Hydroxyethyl-ThPP + Enzyme N6-(lipoyl)lysine in the intracellular. R03270 (EC 1.2.4.1), encoded by BCG9842_B1165 or BCG9842_B1166 or BCG9842_B2508 or BCG9842_B2509 or BCG9842_B0961 or BCG9842_B1167 or BCG9842_B1168 or BCG9842_B2510 or BCG9842_B2511. KEGG R03270.
- H(+) + H(+) + pyruvate + Thiamine diphosphate ⇌ CO(2) + 2-Hydroxyethyl-ThPP in the intracellular. pyruvate:thiamin diphosphate acetaldehydetransferase (decarboxylating) (EC 1.2.4.1, 2.2.1.6, 4.1.1.1), encoded by BCG9842_B1165 or BCG9842_B1166 or BCG9842_B2508 or BCG9842_B2509 or BCG9842_B3490 or BCG9842_B3491 or BCG9842_B3893 or BCG9842_B3894 or BCG9842_B4410 or BCG9842_B0961 or BCG9842_B1167 or BCG9842_B1168 or BCG9842_B2510 or BCG9842_B2511 or MetaCyc_GI5L_4094_MONOMER or MetaCyc_GI5L_4095_MONOMER. KEGG R00014.
- CO(2) + ADP + phosphoenolpyruvate ⇌ ATP + oxaloacetate in the intracellular. ATP:oxaloacetate carboxy-lyase (transphosphorylating;phosphoenolpyruvate-forming) (EC 4.1.1.49), encoded by BCG9842_B0361 or MetaCyc_GI5L_4889_MONOMER. KEGG R00341.
- H(+) + NADH(2-) + oxaloacetate ⇌ NAD(+) + (S)-malate in the intracellular. (S)-malate:NAD+ oxidoreductase (EC 1.1.1.299, 1.1.1.37, 1.1.1.38), encoded by BCG9842_B0536 or MetaCyc_GI5L_4715_MONOMER. KEGG R00342.
- H2O + fumarate(2-) ⇌ (S)-malate in the intracellular. (S)-malate hydro-lyase (fumarate-forming) (EC 4.2.1.2), encoded by BCG9842_B3561 or BCG9842_B4835 or MetaCyc_GI5L_462_MONOMER or MetaCyc_GI5L_1718_MONOMER. KEGG R01082.
- NAD(+) + (S)-malate ⇌ NADH(2-) + CO(2) + pyruvate in the intracellular. (S)-malate:NAD+ oxidoreductase (decarboxylating) (EC 1.1.1.38, 1.1.1.39, 1.1.1.40, 4.1.1.3), encoded by BCG9842_B0524 or BCG9842_B3529 or BCG9842_B4722 or MetaCyc_GI5L_574_MONOMER or MetaCyc_GI5L_4727_MONOMER or MetaCyc_GI5L_1750_MONOMER. KEGG R00214.
- H(+) + CO(2) + reduced ferredoxin + acetyl-CoA(4-) ⇌ CoA + oxidized ferredoxin + pyruvate in the intracellular. pyruvate:ferredoxin 2-oxidoreductase (CoA-acetylating) (EC 1.2.7.-, 1.2.7.1), encoded by BCG9842_B0961 or BCG9842_B1165 or BCG9842_B1166 or BCG9842_B1167 or BCG9842_B1168 or BCG9842_B2508 or BCG9842_B2509 or BCG9842_B2510 or BCG9842_B2511 or BCG9842_B4811 or MetaCyc_GI5L_3841_MONOMER. KEGG R01196.
- H(+) + NADH(2-) + pyruvate ⇌ (S)-lactate + NAD(+) in the intracellular. (S)-Lactate:NAD+ oxidoreductase (EC 1.1.1.27), encoded by BCG9842_B0100 or BCG9842_B0236 or BCG9842_B3415 or MetaCyc_GI5L_1862_MONOMER or MetaCyc_GI5L_5013_MONOMER or MetaCyc_GI5L_5147_MONOMER. KEGG R00703.
- 2 H(+) + pyruvate + 2 ferrocytochrome c ⇌ (S)-lactate + 2 ferricytochrome c in the intracellular. (S)-Lactate:ferricytochrome-c 2-oxidoreductase (EC 1.1.2.3), encoded by BCG9842_B0100 or BCG9842_B0236 or BCG9842_B3415. KEGG R00196.
- 2 H(+) + pyruvate + 2 ferrocytochrome c ⇌ 2 ferricytochrome c + (R)-lactate in the intracellular. (R)-Lactate:ferricytochrome-c 2-oxidoreductase (EC 1.1.2.4), encoded by BCG9842_B1735. KEGG R00197.
- H(+) + (R)-lactate + glutathione ⇌ (R)-S-lactoylglutathionate(1-) + H2O in the intracellular. (R)-S-Lactoylglutathione hydrolase (EC 3.1.2.6), encoded by BCG9842_B1732 or MetaCyc_GI5L_3535_MONOMER. KEGG R01736.
- methylglyoxal + glutathione ⇌ (R)-S-lactoylglutathionate(1-) in the intracellular. (R)-S-Lactoylglutathione methylglyoxal-lyase (isomerizing) (EC 4.4.1.5), encoded by BCG9842_B1877 or BCG9842_B2038 or BCG9842_B2231 or BCG9842_B3193 or MetaCyc_GI5L_3220_MONOMER. KEGG R02530.
- H(+) + NADH(2-) + pyruvate ⇌ (R)-lactate + NAD(+) in the intracellular. (R)-Lactate:NAD+ oxidoreductase (EC 1.1.1.28), encoded by MetaCyc_GI5L_1410_MONOMER. KEGG R00704.
- H2O + acetaldehyde + NAD(+) ⇌ 2 H(+) + NADH(2-) + acetate in the intracellular. Acetaldehyde:NAD+ oxidoreductase (EC 1.17.1.4, 1.2.1.18, 1.2.1.19, 1.2.1.21, 1.2.1.22, 1.2.1.24, 1.2.1.28, 1.2.1.3, 1.2.1.31, 1.2.1.32, 1.2.1.36, 1.2.1.39, 1.2.1.41, 1.2.1.46, 1.2.1.47, 1.2.1.48, 1.2.1.5, 1.2.1.69, 1.2.1.8, 1.5.1.12), encoded by BCG9842_B1655 or BCG9842_B2450 or BCG9842_B4008 or MetaCyc_GI5L_1280_MONOMER or MetaCyc_GI5L_2223_MONOMER or MetaCyc_GI5L_2823_MONOMER. KEGG R00710.
- acetyl phosphate(2-) + ADP ⇌ acetate + ATP in the intracellular. ATP:acetate phosphotransferase (EC 2.7.2.1, 2.7.2.15), encoded by BCG9842_B0489 or MetaCyc_GI5L_4762_MONOMER. KEGG R00315.
- H(+) + acetate + ATP ⇌ diphosphate(3-) + acetyl AMP in the intracellular. ATP:acetate adenylyltransferase (EC 6.2.1.1), encoded by BCG9842_B0464 or BCG9842_B0481 or BCG9842_B2806. KEGG R00316.
- H(+) + AMP + acetyl-CoA(4-) ⇌ CoA + acetyl AMP in the intracellular. acetyl adenylate:CoA acetyltransferase (EC 6.2.1.1), encoded by BCG9842_B0464 or BCG9842_B0481 or BCG9842_B2806. KEGG R00236.
- acetyl phosphate(2-) + phosphate ⇌ diphosphate(3-) + acetate in the intracellular. diphosphate:acetate phosphotransferase (EC 2.7.2.12), encoded by BCG9842_B0489. KEGG R00320.
- H2O + NADP(+) + acetaldehyde ⇌ 2 H(+) + acetate + NADPH in the intracellular. Acetaldehyde:NADP+ oxidoreductase (EC 1.2.1.3, 1.2.1.4, 1.2.1.5), encoded by BCG9842_B1655 or BCG9842_B2450 or BCG9842_B4008. KEGG R00711.
- CoA + acetate + ATP ⇌ acetyl-CoA(4-) + ADP + phosphate in the intracellular. Acetate:CoA ligase (ADP-forming) (EC 6.2.1.13), encoded by BCG9842_B0464 or BCG9842_B0481 or BCG9842_B2806 or MetaCyc_GI5L_4770_MONOMER. KEGG R00229.
- H2O + acetyl-CoA(4-) + 3-methyl-2-oxobutanoate ⇌ H(+) + CoA + (2S)-2-isopropylmalate(2-) in the intracellular. acetyl-CoA:3-methyl-2-oxobutanoate C-acetyltransferase (thioester-hydrolysing, carboxymethyl-forming) (EC 2.3.3.13, 4.1.3.12), encoded by BCG9842_B3891 or MetaCyc_GI5L_1395_MONOMER. KEGG R01213.
- H(+) + NADH(2-) + acetyl-CoA(4-) ⇌ CoA + acetaldehyde + NAD(+) in the intracellular. acetaldehyde:NAD+ oxidoreductase (CoA-acetylating) (EC 1.2.1.10), encoded by BCG9842_B0746 or MetaCyc_GI5L_2223_MONOMER. KEGG R00228.
- H(+) + NADH(2-) + Enzyme N6-(lipoyl)lysine ⇌ dihydrolipoylprotein + NAD(+) in the intracellular. enzyme N6-(dihydrolipoyl)lysine:NAD+ oxidoreductase (EC 1.8.1.4), encoded by BCG9842_B0961 or BCG9842_B1168 or BCG9842_B2511 or BCG9842_B1426 or BCG9842_B1427 or BCG9842_B4030 or BCG9842_B4031 or BCG9842_B0962 or BCG9842_B0963 or BCG9842_B0964 or BCG9842_B1165 or BCG9842_B1166 or BCG9842_B1167 or BCG9842_B2508 or BCG9842_B2509 or BCG9842_B2510. KEGG R07618.
- H2O + (S)-lactaldehyde + NAD(+) ⇌ 2 H(+) + NADH(2-) + (S)-lactate in the intracellular. (S)-lactaldehyde:NAD+ oxidoreductase (EC 1.2.1.-, 1.2.1.21, 1.2.1.22), no gene assigned. KEGG R01446.
- pyruvate + (S)-malate ⇌ (S)-lactate + oxaloacetate in the intracellular. (S)-Lactate:oxaloacetate oxidoreductase (EC 1.1.99.7), encoded by BCG9842_B0100 or BCG9842_B0236 or BCG9842_B3415. KEGG R01447.
- pyruvate + ATP + bicarbonate ⇌ H(+) + oxaloacetate + ADP + phosphate in the intracellular. Pyruvate:carbon-dioxide ligase (ADP-forming) (EC 6.4.1.1), encoded by BCG9842_B1190 or MetaCyc_GI5L_4070_MONOMER. KEGG R00344.
- H(+) + FAD + (S)-malate ⇌ H(+) + FADH2 + oxaloacetate in the intracellular. (S)-Malate:(acceptor) oxidoreductase (EC 1.1.5.4, 1.1.99.16), encoded by BCG9842_B2267. KEGG R01257.
- H(+) + oxaloacetate + phosphate ⇌ CO(2) + H2O + phosphoenolpyruvate in the intracellular. phosphate:oxaloacetate carboxy-lyase (adding phosphate;phosphoenolpyruvate-forming) (EC 4.1.1.31), encoded by BCG9842_B0361. KEGG R00345.
- H(+) + oxaloacetate + GTP ⇌ CO(2) + GDP(2-) + phosphoenolpyruvate in the intracellular. GTP:oxaloacetate carboxy-lyase (adding GTP;phosphoenolpyruvate-forming) (EC 4.1.1.32), encoded by BCG9842_B0361. KEGG R00431.
- H(+) + CO(2) + phosphoenolpyruvate + IDP ⇌ ITP(3-) + oxaloacetate in the intracellular. ITP:oxaloacetate carboxy-lyase (adding ITP; phosphoenolpyruvate-forming) (EC 4.1.1.32, 4.1.1.49), encoded by BCG9842_B0361. KEGG R00726.
- H(+) + oxaloacetate ⇌ CO(2) + pyruvate in the intracellular. oxaloacetate carboxy-lyase (pyruvate-forming) (EC 1.1.1.38, 1.1.1.40, 4.1.1.-, 4.1.1.3), encoded by BCG9842_B1190. KEGG R00217, R00219.
- CO(2) + pyruvate + NADPH ⇌ NADP(+) + (S)-malate in the intracellular. (S)-Malate:NADP+ oxidoreductase(oxaloacetate-decarboxylating) (EC 1.1.1.38, 1.1.1.39, 1.1.1.40, 4.1.1.3), encoded by MetaCyc_GI5L_574_MONOMER or MetaCyc_GI5L_4727_MONOMER. KEGG R00216.
- H2O + acetyl-CoA(4-) + glyoxylate ⇌ H(+) + CoA + (S)-malate in the intracellular. acetyl-CoA:glyoxylate C-acetyltransferase (thioester-hydrolysing, carboxymethyl-forming) (EC 2.3.3.9, 4.1.3.2), encoded by BCG9842_B4158 or MetaCyc_GI5L_1129_MONOMER. KEGG R00472.
- H(+) + oxaloacetate + NADPH ⇌ NADP(+) + (S)-malate in the intracellular. (S)-malate:NADP+ oxidoreductase (EC 1.1.1.299, 1.1.1.82), encoded by BCG9842_B0536 or MetaCyc_GI5L_574_MONOMER or MetaCyc_GI5L_4727_MONOMER. KEGG R00343.
- pyruvate + ATP ⇌ H(+) + ADP + phosphoenolpyruvate in the intracellular. ATP:pyruvate 2-O-phosphotransferase (EC 2.7.1.40), encoded by BCG9842_B0529 or BCG9842_B1896 or BCG9842_B3774 or BCG9842_B2130 or MetaCyc_GI5L_3373_MONOMER or MetaCyc_GI5L_4722_MONOMER. KEGG R00200.
- H2O + pyruvate + ATP ⇌ 2 H(+) + AMP + phosphoenolpyruvate + phosphate in the intracellular. ATP:pyruvate,water phosphotransferase (EC 2.7.9.2), encoded by BCG9842_B2130 or BCG9842_B0529 or BCG9842_B1896 or MetaCyc_GI5L_3142_MONOMER. KEGG R00199.
- pyruvate + ribonucleoside triphosphate ⇌ ribonucleoside diphosphate + phosphoenolpyruvate in the intracellular. NTP:pyruvate O2-phosphotransferase (EC 2.7.1.40), encoded by BCG9842_B0529 or BCG9842_B1896 or BCG9842_B2130. KEGG R02320.
- CoA + pyruvate ⇌ acetyl-CoA(4-) + formate in the intracellular. Acetyl-CoA:formate C-acetyltransferase (EC 1.97.1.4, 2.3.1.54), encoded by BCG9842_B4811 or BCG9842_B0961 or BCG9842_B1165 or BCG9842_B1166 or BCG9842_B1167 or BCG9842_B1168 or BCG9842_B2508 or BCG9842_B2509 or BCG9842_B2510 or BCG9842_B2511 or MetaCyc_GI5L_486_MONOMER. KEGG R00212.
- CoA + acetyl phosphate(2-) ⇌ acetyl-CoA(4-) + phosphate in the intracellular. acetyl-CoA:phosphate acetyltransferase (EC 2.3.1.8), encoded by BCG9842_B5441 or MetaCyc_GI5L_5512_MONOMER. KEGG R00230.
- H(+) + malonyl-CoA(5-) + ADP + phosphate ⇌ acetyl-CoA(4-) + ATP + bicarbonate in the intracellular. Acetyl-CoA:carbon-dioxide ligase (ADP-forming) (EC 6.4.1.2), encoded by BCG9842_B0526 or BCG9842_B0527 or BCG9842_B0939 or BCG9842_B0940 or BCG9842_B2810 or BCG9842_B2811. KEGG R00742.
- H2O + acetyl-CoA(4-) ⇌ H(+) + CoA + acetate in the intracellular. Acetyl-CoA hydrolase (EC 3.1.2.1), encoded by MetaCyc_GI5L_1799_MONOMER. KEGG R00227.
- succinate(2-) + Ubiquinone ⇌ Ubiquinol + fumarate(2-) in the intracellular. Succinate:ubiquinone oxidoreductase (EC 1.3.5.1), encoded by BCG9842_B0609 or BCG9842_B0610 or BCG9842_B0611. KEGG R02164.